218496.4 (emmamglass/PATHGENN): Cysteine and methionine metabolism
Organism: Tropheryma whipplei TW08/27
8 reactions and 6 genes.
The model file names no subsystems; reactions are grouped by the subsystem or pathway that their identifiers have in BiGG, VMH, KEGG or MetaCyc, so a group may be only a fragment of its pathway.
Identifiers like tws:TW610 are KEGG genes, often of other species, which seem to stand in for this genome's matching genes.

- Homocysteine + 5-Methyltetrahydropteroyltri-L-glutamate -> L-Methionine + Tetrahydropteroyltri-L-glutamate in the cytosol. 5-Methyltetrahydropteroyltriglutamate---Homocysteine S-Methyltransferase (EC 2.1.1.14), encoded by tws:TW610.
- H2O + ATP + L-Methionine -> Phosphate + PPi + S-Adenosyl-L-methionine + H+ in the cytosol. Methionine Adenosyltransferase (EC 2.5.1.6), encoded by tws:TW409.
- DNA cytosine + S-Adenosyl-L-methionine <-> DNA 5-methylcytosine + S-Adenosyl-homocysteine + H+ in the cytosol. DNA (cytosine-5-)-methyltransferase (EC 2.1.1.37), encoded by sgq:SGLAD_v1c04160.
- L-Serine + Acetyl-CoA <-> O-Acetyl-L-serine + CoA in the cytosol. Serine Acetyltransferase (EC 2.3.1.30), encoded by mem:Memar_0453.
- Mercaptopyruvate + Sulfite <-> Pyruvate + H2S2O3 in the cytosol. 3-Mercaptopyruvate:cyanide sulfurtransferase (EC 2.8.1.2), encoded by twh:TWT_390.
- L-Cysteate + 2-Oxoglutarate <-> 3-Sulfopyruvate + L-Glutamate in the cytosol. L-Cysteate:2-oxoglutarate aminotransferase (EC 2.6.1.1), encoded by hea:HL652_14430.
- 3-Sulfinoalanine + 2-Oxoglutarate <-> 3-Sulfinopyruvate + L-Glutamate in the cytosol. 3-Sulfino-L-Alanine:2-Oxoglutarate Aminotransferase (EC 2.6.1.1), encoded by hea:HL652_14430.
- L-Glutamate + Mercaptopyruvate <-> 2-Oxoglutarate + L-Cysteine in the cytosol. CGT (EC 2.6.1.1, 2.6.1.3), encoded by hea:HL652_14430.

Genes: sgq:SGLAD_v1c04160, tws:TW610, mem:Memar_0453, twh:TWT_390, tws:TW409, hea:HL652_14430